Lactobacillus helveticus strain Lh 23 (Tjmoutinho/Lactobacillus): Starch and sucrose metabolism
Organism: Lactobacillus helveticus
10 reactions and 8 genes.
The model file names no subsystems; reactions are grouped by the subsystem or pathway that their identifiers have in BiGG, VMH, KEGG or MetaCyc, so a group may be only a fragment of its pathway.

- ATP + Glucose-1-phosphate <-> PPi + ADPglucose in the cytosol. ATP:alpha-D-glucose-1-phosphate adenylyltransferase (EC 2.7.7.27), encoded by 1587__SBML_DOTSBML_DOT__peg.993.
- Phosphate + TRHL <-> D-Glucose + beta-D-Glucose 1-phosphate in the cytosol. alpha,alpha-Trehalose:orthophosphate beta-D-glucosyltransferase (EC 2.4.1.64), encoded by 1587__SBML_DOTSBML_DOT__peg.326.
- Phosphate + Maltose <-> D-Glucose + beta-D-Glucose 1-phosphate in the cytosol. Maltose:phosphate 1-beta-D-glucosyltransferase (EC 2.4.1.8), encoded by 1587__SBML_DOTSBML_DOT__peg.326.
- H2O + Trehalose 6-phosphate <-> D-Glucose + D-glucose-6-phosphate in the cytosol. alpha,alpha-Trehalose-6-phosphate phosphoglucohydrolase (EC 3.2.1.122, 3.2.1.93), encoded by 1587__SBML_DOTSBML_DOT__peg.488.
- H2O + Amylotriose <-> D-Glucose + Maltose in the cytosol. Maltodextrin glucosidase (maltotriose) (EC 2.4.1.8, 3.2.1.20), encoded by 1587__SBML_DOTSBML_DOT__peg.328.
- H2O + Maltose -> 2 D-Glucose in the cytosol. maltose glucohydrolase (EC 3.2.1.20), encoded by 1587__SBML_DOTSBML_DOT__peg.328 or 1587__SBML_DOTSBML_DOT__peg.1193.
- beta-D-Glucose 1-phosphate <-> beta-D-Glucose 6-phosphate in the cytosol. beta-D-Glucose 1-phosphate 1,6-phosphomutase (EC 5.4.2.6), encoded by 1587__SBML_DOTSBML_DOT__peg.325 or 1587__SBML_DOTSBML_DOT__peg.325.
- H2O + CELB -> 2 beta-D-Glucose in the cytosol. cellobiose glucohydrolase (EC 3.2.1.21), encoded by 1587__SBML_DOTSBML_DOT__peg.244.
- H+ + Glucose-1-phosphate + 1,3-Bisphospho-D-glycerate <-> 3-Phosphoglycerate + alpha-D-glucose-1,6-biphosphate in the cytosol. 3-phospho-D-glyceroyl-phosphate:alpha-D-glucose-1-phosphate 6-phosphotransferase (EC 2.7.1.106), encoded by 1587__SBML_DOTSBML_DOT__peg.1966.
- H2O + CELB -> 2 D-Glucose in the cytosol. cellobiose glucohydrolase (EC 3.2.1.21, 3.2.1.74), encoded by 1587__SBML_DOTSBML_DOT__peg.244.

Genes: 1587__SBML_DOTSBML_DOT__peg.328, 1587__SBML_DOTSBML_DOT__peg.1193, 1587__SBML_DOTSBML_DOT__peg.993, 1587__SBML_DOTSBML_DOT__peg.326, 1587__SBML_DOTSBML_DOT__peg.244, 1587__SBML_DOTSBML_DOT__peg.1966, 1587__SBML_DOTSBML_DOT__peg.325, 1587__SBML_DOTSBML_DOT__peg.488